AUG15_reduced_model_CF_ZeLa_P2_Bio145 (LewisLabUCSD/iCHO3K): ARGININE AND PROLINE METABOLISM
Organism: an organism or community that the file does not name
27 reactions and 25 genes.

1. adenosylmethionine decarboxylase, EC 4.1.1.50
   H+ + s-adenosyl-l-methionine => s-adenosylmethioninamine + co2  (cytosol)
   Genes: Amd1 or LOC100769515

2. GAUGE-R10107
   l-argininium(1+) + H+ + NADH + o2 <=> h2o + NAD+ + n-(omega)-hydroxyarginine  (cytosol)

3. L-Ornithine Carboxy-Lyase (Putrescine-Forming)
   H+ + ornithine => co2 + putrescine  (extracellular space)
   Genes: Odc1

4. 5'-methylthioadenosine phosphorylase, EC 2.4.2.28
   phosphate + 5-methylthioadenosine => 5-methylthio-5-deoxy-d-ribose 1-phosphate + adenine  (cytosol)
   Genes: Mtap

5. 5-methylthioribose-1-phosphate isomerase, EC 5.3.1.23
   5-methylthio-5-deoxy-d-ribose 1-phosphate <=> 5-methylthio-5-deoxy-d-ribulose 1-phosphate  (cytosol)
   Genes: Mri1

6. 5-Methylthio-5-deoxy-D-ribulose 1-phosphate dehydratase, EC 4.2.1.109
   5-methylthio-5-deoxy-d-ribulose 1-phosphate => h2o + 2,3-diketo-5-methylthio-1-phosphopentane  (cytosol)
   Genes: Apip

7. Enolase-phosphatase E1, EC 3.1.3.77
   h2o + 2,3-diketo-5-methylthio-1-phosphopentane => H+ + 1,2-dihydroxy-5-(methylthio)pent-1-en-3-one + phosphate  (cytosol)
   Genes: Enoph1

8. 1;2-dihydroxy-3-keto-5-methylthiopentene dioxygenase, EC 1.13.11.54
   o2 + 1,2-dihydroxy-5-(methylthio)pent-1-en-3-one => H+ + 2-keto-4-methylthiobutyrate + formate  (cytosol)
   Genes: Adi1 or LOC100754671

9. 2-keto-4-methylthiobutyrate transamination
   2 H+ + l-glutamine + 2-keto-4-methylthiobutyrate => l-glutamate(1-) + l-methionine  (cytosol)

10. L-Arginine, NADPH:Oxygen Oxidoreductase (Nitric-Oxide-Forming)
   2 l-argininium(1+) + 4 o2 + 3 NADPH => 2 l-citrulline + 4 h2o + 3 NADP+ + 2 nitric oxide  (cytosol)
   Genes: Nos2 or Nos1 or Nos3

11. Spermine oxidase
   h2o + o2 + spermine c10h30n4 => hydrogen peroxide + spermidine + beta-aminopropion aldehyde  (cytosol)
   Genes: Smox

12. Spermidine acetyltransferase
   acetyl-coa + spermidine => H+ + CoA + n1-acetylspermidine  (cytosol)
   Genes: Sat2 or Sat1

13. L-glutamate 5-semialdehyde dehydratase, reversible, mitochondrial
   l-glutamate 5-semialdehyde => h2o + H+ + 1-pyrroline-5-carboxylate  (mitochondrion)

14. pyrroline-5-carboxylate reductase (m), EC 1.5.1.2
   2 H+ + NADPH + 1-pyrroline-5-carboxylate => l-proline + NADP+  (mitochondrion)
   Genes: Pycr1 or Pycr2

15. L-Proline, 2-Oxoglutarate:Oxygen Oxidoreductase (4-Hydroxylating)
   2-oxoglutarate + o2 + l-proline => co2 + trans 4 hydroxy l proline c5h9no3 + succinate  (mitochondrion)
   Genes: P4ha2 or P4ha1 or P4ha3

16. trans-4-Hydroxy-L-proline:NAD+ 5-oxidoreductase Arginine and proline metabolism EC:1.5.1.2, EC 1.5.1.12
   NAD+ + trans 4 hydroxy l proline c5h9no3 <=> 2 H+ + NADH + l 1 pyrroline 3 hydroxy 5 carboxylate c5h6no3  (mitochondrion)
   Genes: Pycr1 or Pycr2

17. trans-4-Hydroxy-L-proline:NAD+ 5-oxidoreductase Arginine and proline metabolism EC:1.5.1.2, EC 1.5.1.12
   trans 4 hydroxy l proline c5h9no3 + NADP+ <=> 2 H+ + l 1 pyrroline 3 hydroxy 5 carboxylate c5h6no3 + NADPH  (mitochondrion)
   Genes: Pycr1 or Pycr2

18. L-1-Pyrroline-3-hydroxy-5-carboxylate:NADP+ oxidoreductase Arginine and proline metabolism EC:1.5.1.12, EC 1.2.1.88
   2 h2o + l 1 pyrroline 3 hydroxy 5 carboxylate c5h6no3 + NADP+ <=> H+ + l erythro 4 hydroxyglutamate c5h8no5 + NADPH  (mitochondrion)
   Genes: Aldh4a1

19. L-erythro-4-Hydroxyglutamate:2-oxoglutarate aminotransferase 2, mitochondrial
   oxaloacetate + l erythro 4 hydroxyglutamate c5h8no5 => l-aspartate(1-) + 4 hydroxy 2 oxoglutarate c5h4o6  (mitochondrion)
   Genes: Got2

20. 2-dehydro-3-deoxy-phosphogluconate aldolase, mitochondrial, EC 4.1.3.16, 4.1.3.42
   4 hydroxy 2 oxoglutarate c5h4o6 <=> glyoxylate + pyruvate  (mitochondrion)
   Genes: Hoga1

21. L-erythro-4-Hydroxyglutamate:2-oxoglutarate aminotransferase, mitochondrial, EC 2.6.1.23
   2-oxoglutarate + l erythro 4 hydroxyglutamate c5h8no5 => l-glutamate(1-) + 4 hydroxy 2 oxoglutarate c5h4o6  (mitochondrion)
   Genes: Got2

22. pyrroline-5-carboxylate reductase (m), EC 1.5.1.2, 1.5.99.8
   2 H+ + NADH + 1-pyrroline-5-carboxylate => NAD+ + l-proline  (mitochondrion)
   Genes: Pycr1 or Pycr2

23. L-Proline, 2-Oxoglutarate:Oxygen Oxidoreductase (4-Hydroxylating)
   o2 + 2-oxoglutarate + l-proline => co2 + trans 4 hydroxy l proline c5h9no3 + succinate  (cytosol)
   Genes: P4ha2 or P4ha1 or P4ha3

24. trans-4-Hydroxy-L-proline:NAD+ 5-oxidoreductase Arginine and proline metabolism EC:1.5.1.2
   NAD+ + trans 4 hydroxy l proline c5h9no3 <=> 2 H+ + NADH + l 1 pyrroline 3 hydroxy 5 carboxylate c5h6no3  (cytosol)
   Genes: Pycr2 or Pycr1

25. trans-4-Hydroxy-L-proline:NADP+ 5-oxidoreductase Arginine and proline metabolism EC:1.5.1.2
   NADP+ + trans 4 hydroxy l proline c5h9no3 <=> 2 H+ + l 1 pyrroline 3 hydroxy 5 carboxylate c5h6no3 + NADPH  (cytosol)
   Genes: Pycr2 or Pycr1

26. pyrroline-5-carboxylate reductase, EC 1.5.1.2
   2 H+ + 1-pyrroline-5-carboxylate + NADPH => NADP+ + l-proline  (cytosol)
   Genes: Pycr2 or Pycr3

27. Proline dehydrogenase, EC 1.5.-.-, 1.5.99.8
   l-proline + FAD => H+ + 1-pyrroline-5-carboxylate + FADH2  (cytosol)
   Genes: Prodh2

Genes: Amd1, LOC100769515, Adi1, LOC100754671, Hoga1, Got2, Enoph1, Odc1, P4ha2, P4ha1, P4ha3, Pycr1, Pycr2, Apip, Mtap, Mri1, Pycr3, Prodh2, Nos2, Nos1, Nos3, Aldh4a1, Sat2, Sat1, Smox